KBase model GCF_000304215.1: Phenylalanine, tyrosine and tryptophan biosynthesis
Organism: Bifidobacterium asteroides PRL2011
19 reactions and 15 genes.
The model file names no subsystems; reactions are grouped by the subsystem or pathway that their identifiers have in BiGG, VMH, KEGG or MetaCyc, so a group may be only a fragment of its pathway.

reaction | equation | compartment | EC | gene rule | PMID
L-arogenate:NADP+ oxidoreductase | NADP + Pretyrosine → NADPH + CO2 + L-Tyrosine | cytosol | 1.3.1.78, 1.3.1.79 | BAST_RS03100 | -
ATP:shikimate 3-phosphotransferase | ATP + Shikimate ⇌ ADP + H+ + 3-phosphoshikimate | cytosol | 2.7.1.71 | BAST_RS04560 | -
Phosphoenolpyruvate:3-phosphoshikimate 5-O-(1-carboxyvinyl)-transferase | Phosphoenolpyruvate + 3-phosphoshikimate ⇌ Phosphate + 5-O--1-Carboxyvinyl-3-phosphoshikimate | cytosol | 2.5.1.19 | BAST_RS04740 | -
5-O-(1-Carboxyvinyl)-3-phosphoshikimate phosphate-lyase (chorismate-forming) | 5-O--1-Carboxyvinyl-3-phosphoshikimate → Phosphate + Chorismate | cytosol | 4.2.3.5 | BAST_RS04565 | -
Chorismate pyruvate-lyase (amino-accepting) | L-Glutamine + Chorismate → Pyruvate + L-Glutamate + H+ + Anthranilate | cytosol | 4.1.3.27 | BAST_RS08115 and BAST_RS08120 | -
N-(5-Phospho-D-ribosyl)anthranilate:pyrophosphate phosphoribosyl-transferase | Anthranilate + PRPP → PPi + H+ + N-5-phosphoribosyl-anthranilate | cytosol | 2.4.2.18 | BAST_RS03265 | -
N-(5-Phospho-beta-D-ribosyl)anthranilate ketol-isomerase | N-5-phosphoribosyl-anthranilate → 1-(2-carboxyphenylamino)-1-deoxyribulose 5-phosphate | cytosol | 5.3.1.24 | - | -
1-(2-Carboxyphenylamino)-1-deoxy-D-ribulose-5-phosphate carboxy-lyase(cyclizing) | H+ + 1-(2-carboxyphenylamino)-1-deoxyribulose 5-phosphate → H2O + CO2 + Indoleglycerol phosphate | cytosol | 4.1.1.48 | - | -
(1S,2R)-1-C-(indol-3-yl)glycerol 3-phosphate D-glyceraldehyde-3-phosphate-lyase | Indoleglycerol phosphate ⇌ Glyceraldehyde3-phosphate + indol | cytosol | 4.1.2.8, 4.2.1.20 | BAST_RS03775 and BAST_RS03770 | -
L-serine hydro-lyase (adding indole; L-tryptophan-forming) | L-Serine + indol → H2O + L-Tryptophan | cytosol | 4.2.1.122, 4.2.1.20 | BAST_RS03775 and BAST_RS03770 | -
chorismate pyruvate-lyase (amino-accepting; anthranilate-forming) | NH3 + Chorismate → H2O + Pyruvate + H+ + Anthranilate | cytosol | 4.1.3.27 | BAST_RS08115 and BAST_RS08120 | -
Chorismate pyruvatemutase | Chorismate → Prephenate | cytosol | 5.4.99.5 | - | -
prephenate hydro-lyase (decarboxylating; phenylpyruvate-forming) | H+ + Prephenate → H2O + CO2 + Phenylpyruvate | cytosol | 4.2.1.51, 4.2.1.91 | BAST_RS03095 | -
L-arogenate:2-oxoglutarate aminotransferase | Oxaloacetate + Pretyrosine ⇌ L-Aspartate + Prephenate | cytosol | 2.6.1.57, 2.6.1.78 | BAST_RS07080 | -
Shikimate:NADP+ 3-oxidoreductase | NADP + Shikimate ⇌ NADPH + H+ + 3-Dehydroshikimate | cytosol | 1.1.1.25, 1.1.1.282 | BAST_RS04225 | -
Phosphoenolpyruvate:D-erythrose-4-phosphate C-(1-carboxyvinyl)transferase (phosphate hydrolysing, 2-carboxy-2-oxoethyl-forming) | H2O + Phosphoenolpyruvate + D-Erythrose4-phosphate → Phosphate + DAHP | cytosol | 2.5.1.54, 4.1.2.15 | BAST_RS07190 and BAST_RS07185 | -
2-Dehydro-3-deoxy-D-arabino-heptonate 7-phosphate phosphate-lyase (cyclyzing) | DAHP → Phosphate + 5-Dehydroquinate | cytosol | 4.2.3.4 | BAST_RS04560 | -
3-Dehydroquinate hydro-lyase | 5-Dehydroquinate → H2O + 3-Dehydroshikimate | cytosol | 4.2.1.10 | BAST_RS04555 | -
L-arogenate:NAD+ oxidoreductase | NAD + Pretyrosine → NADH + CO2 + L-Tyrosine | cytosol | 1.3.1.43, 1.3.1.79 | BAST_RS03100 | -